Dicarboxylic acid biosynthesis (C10DCA) in Yarrowia lipolytica CLIB122
Subsystem of Model Exported from COBRA Toolbox (Ampholyt/ppa-yli-comparison), a genome-scale metabolic model of Yarrowia lipolytica CLIB122. It holds 3 reactions and 7 genes.

1. decanoate hydroxylase
   H + Nicotinamide adenine dinucleotide phosphate reduced + O2 + Decanoate n C100 → H2O + NADP+ + omega-hydroxy-decanoate  (cytoplasm)
   Genes: COBRAProtein464 [YALI0E25982g] and COBRAProtein251 [YALI0D04422g]

2. Fatty alcohol oxidase (decanoate)
   O2 + omega-hydroxy-decanoate → Hydrogen_peroxide + omega-oxo-decanoate  (cytoplasm)
   Genes: COBRAProtein104 [YALI0B14014g]

3. Aldehyde dehydrogenase (hydroxy-decanoate)
   H2O + NAD+ + omega-oxo-decanoate → H + Nicotinamide adenine dinucleotide reduced + Decanedioate  (cytoplasm)
   Genes: COBRAProtein57 [YALI0B01298g] and COBRAProtein411 [YALI0E15400g] and COBRAProtein41 [YALI0A17875g] and COBRAProtein609 [YALI0F23793g]

Genes: COBRAProtein57, COBRAProtein411, COBRAProtein41, COBRAProtein609, COBRAProtein104, COBRAProtein464, COBRAProtein251